One subsystem of Latilactobacillus_curvatus_ELA214062_testmultiplegenomes (TheMEMOLab/SalmonMicrobialGenomeAtlas_SMGA), a genome-scale metabolic model of Latilactobacillus curvatus: 11 reactions and 1 gene.
The model file names no subsystems; reactions are grouped by the subsystem or pathway that their identifiers have in BiGG, VMH, KEGG or MetaCyc, so a group may be only a fragment of its pathway.

- 2-Oxoglutarate + L-Tyrosine ⇌ L-Glutamate + 3-(4-Hydroxyphenyl)pyruvate in the cytosol. L tyrosine 2 oxoglutarate aminotransferase (EC 2.6.1.1, 2.6.1.5, 2.6.1.57), encoded by Latilactobacillus_curvatus_ELA214062__testmultiplegenomes.RAST.CDS.1103.
- Chorismate → Isochorismate in the cytosol. chorismate hydroxymutase (EC 5.4.4.2, 5.4.99.6), encoded by unknown gene.
- 2-Succinyl-6-hydroxy-2,4-cyclohexadiene-1-carboxylate → H2O + O-Succinylbenzoate in the cytosol. 1R 6R 6 hydroxy 2 succinylcyclohexa 2 4 diene 1 carboxylate hydrolyase 2 succinylbenzoate forming (EC 4.2.1.113), encoded by unknown gene.
- ATP + CoA + O-Succinylbenzoate → H+ + Diphosphate + AMP + O-Succinylbenzoyl-CoA in the cytosol. O Succinylbenzoate CoA ligase AMP forming (EC 6.2.1.26), encoded by unknown gene.
- S-Adenosyl-L-methionine + 2-Octaprenyl-6-hydroxyphenol → H+ + S-Adenosyl-L-homocysteine + 2-Octaprenyl-6-methoxyphenol in the cytosol. S adenosyl L methionine 3 all trans octaprenylbenzene 1 2 diol 2 O methyltransferase (EC 2.1.1.222), encoded by unknown gene.
- O2 + NADPH + 2-Octaprenyl-6-methoxyphenol → H2O + H+ + NADP+ + 2-Octaprenyl-6-methoxy-1,4-benzoquinone in the cytosol. R04989 (EC 1.14.13.-), encoded by unknown gene.
- S-Adenosyl-L-methionine + 2-Octaprenyl-6-methoxy-1,4-benzoquinone → H+ + S-Adenosyl-L-homocysteine + 2-Octaprenyl-3-methyl-6-methoxy-1,4-benzoquinone in the cytosol. R_rxn03397 (EC 2.1.1.201), encoded by unknown gene.
- H+ + O2 + NADPH + 2-Octaprenyl-3-methyl-6-methoxy-1,4-benzoquinone → H2O + NADP+ + ocmhmxbq in the cytosol. 2 Octaprenyl 3 methyl 6 methoxy 1 4 benzoquinone NADPH2 oxygen oxidoreductase (EC 1.14.13.-), encoded by unknown gene.
- S-Adenosyl-L-methionine + ocmhmxbq → H+ + S-Adenosyl-L-homocysteine + Ubiquinone-8 in the cytosol. R05614 (EC 2.1.1.64), encoded by unknown gene.
- All-trans-Octaprenyl diphosphate + 4-Hydroxybenzoate → H+ + Diphosphate + 3-Octaprenyl-4-hydroxybenzoate in the cytosol. all trans octaprenyl diphosphate 4 hydroxybenzoate 3 octaprenyltransferase (EC 2.5.1.-, 2.5.1.39), encoded by unknown gene.
- H+ + 3-Octaprenyl-4-hydroxybenzoate → CO2 + 2-Octaprenylphenol in the cytosol. 3 octaprenyl 4 hydroxybenzoate carboxy lyase (EC 4.1.1.-), encoded by unknown gene.

Subsystem: Ubiquinone and other terpenoid-quinone biosynthesis